89093.5 (emmamglass/ProbioticsAndWomensHealth): Pantothenate and CoA biosynthesis
Organism: Ignavigranum ruoffiae
9 reactions and 6 genes.
The model file names no subsystems; reactions are grouped by the subsystem or pathway that their identifiers have in BiGG, VMH, KEGG or MetaCyc, so a group may be only a fragment of its pathway.
Identifiers like abae:CL176_00645 are KEGG genes, often of other species, which seem to stand in for this genome's matching genes.

1. CoA:apo-[acyl-carrier-protein] pantetheinephosphotransferase (rxn06023_c), EC 2.7.8.-, 2.7.8.7
   apo-ACP + CoA <=> Adenosine 3-5-bisphosphate + ACP  (cytosol)
   Genes: abae:CL176_00645

2. ATP:pantothenate 4'-phosphotransferase (rxn02128_c), EC 2.7.1.33, 2.7.1.34
   Pantetheine + ATP <=> Phosphopantetheine + ADP + H+  (cytosol)
   Genes: abae:CL176_10710

3. Pantetheine-Phosphate Adenylyltransferase (rxn32643_c), EC 2.7.7.3
   ATP + Phosphopantetheine => PPi + Dephospho-CoA  (cytosol)
   Genes: abae:CL176_03810

4. Dephospho-Coa Kinase (rxn33067_c), EC 2.7.1.24
   ATP + Dephospho-CoA => ADP + CoA + H+  (cytosol)
   Genes: abae:CL176_03225 or mche:BB28_11530

5. ATP:pantothenate 4'-phosphotransferase (rxn03047_c), EC 2.7.1.33
   N-Pantothenoylcysteine + ATP <=> ADP + H+ + (R)-4'-Phosphopantothenoyl-L-cysteine  (cytosol)
   Genes: abae:CL176_10710

6. N-[(R)-4'-Phosphopantothenoyl]-L-cysteine carboxy-lyase (rxn02341_c), EC 4.1.1.36
   (R)-4'-Phosphopantothenoyl-L-cysteine + H+ => Phosphopantetheine + CO2  (cytosol)
   Genes: asan:AWM72_02140

7. ATP:pantothenate 4-phosphotransferase (R03018_c)
   H2O [cytosol] + ATP [cytosol] + PAN [extracellular] => ADP [cytosol] + Phosphate [cytosol] + H+ [cytosol] + PAN [cytosol]

8. ATP:pantothenate 4'-phosphotransferase (rxn12510_c), EC 2.7.1.33
   PAN + ATP <=> ADP + H+ + 4-phosphopantothenate  (cytosol)
   Genes: abae:CL176_10710

9. (R)-4'-Phosphopantothenate:L-Cysteine Ligase (rxn09177_c), EC 6.3.2.5
   4-phosphopantothenate + CTP + L-Cysteine => PPi + CMP + 2 H+ + (R)-4'-Phosphopantothenoyl-L-cysteine  (cytosol)
   Genes: asan:AWM72_02140